A KEGG organism pathway
Organism: Erythrobacter sp. JK5 (Prokaryotes > Bacteria > Alphaproteobacteria > Erythrobacter)
Projected from a reference pathway through KEGG orthologs, so not all of it need apply to this organism.

## Reaction sequence 1
1) Acetyl-CoA + Oxaloacetate <=> Citrate. Citrate + CoA <=> Acetyl-CoA + H2O + Oxaloacetate (R00351, EC 2.3.3.1). Catalysed by citrate synthase: KDC96_04470.
2) Citrate => Isocitrate. Citrate <=> cis-Aconitate + H2O (R01325, EC 4.2.1.3). Catalysed by aconitate hydratase A / 2-methylisocitrate dehydratase: acnA (KDC96_15680). Then: Isocitrate <=> cis-Aconitate + H2O (R01900, EC 4.2.1.3). Catalysed by aconitate hydratase A / 2-methylisocitrate dehydratase: acnA. Alternatively: Citrate <=> Isocitrate (R01324, EC 4.2.1.3). Catalysed by aconitate hydratase A / 2-methylisocitrate dehydratase: acnA.
3) Isocitrate => 2-Oxoglutarate. Isocitrate + NADP+ <=> Oxalosuccinate + NADPH + H+ (R01899, EC 1.1.1.42). Catalysed by isocitrate dehydrogenase: KDC96_03355. Then: Oxalosuccinate <=> 2-Oxoglutarate + CO2 (R00268, EC 1.1.1.42). Catalysed by isocitrate dehydrogenase: KDC96_03355. Alternatively: Isocitrate + NADP+ <=> 2-Oxoglutarate + CO2 + NADPH + H+ (R00267, EC 1.1.1.42). Catalysed by isocitrate dehydrogenase: KDC96_03355.
4) 2-Oxoglutarate + Enzyme N6-(lipoyl)lysine => [Dihydrolipoyllysine-residue succinyltransferase] S-succinyldihydrolipoyllysine. 2-Oxoglutarate + Thiamin diphosphate <=> 3-Carboxy-1-hydroxypropyl-ThPP + CO2 (R00621, EC 1.2.4.2). Catalysed by 2-oxoglutarate dehydrogenase E1 component: KDC96_03100. Then: 3-Carboxy-1-hydroxypropyl-ThPP + Enzyme N6-(lipoyl)lysine <=> [Dihydrolipoyllysine-residue succinyltransferase] S-succinyldihydrolipoyllysine + Thiamin diphosphate (R03316, EC 1.2.4.2). Catalysed by 2-oxoglutarate dehydrogenase E1 component: KDC96_03100. Alternatively: 2-Oxoglutarate + Enzyme N6-(lipoyl)lysine <=> [Dihydrolipoyllysine-residue succinyltransferase] S-succinyldihydrolipoyllysine + CO2 (R01700, EC 1.2.4.2). Catalysed by 2-oxoglutarate dehydrogenase E1 component: KDC96_03100.
5) [Dihydrolipoyllysine-residue succinyltransferase] S-succinyldihydrolipoyllysine => Succinyl-CoA + Enzyme N6-(dihydrolipoyl)lysine. Succinyl-CoA + Enzyme N6-(dihydrolipoyl)lysine <=> CoA + [Dihydrolipoyllysine-residue succinyltransferase] S-succinyldihydrolipoyllysine (R02570, EC 2.3.1.61). Catalysed by 2-oxoglutarate dehydrogenase E2 component (dihydrolipoamide succinyltransferase): odhB (KDC96_03095).
6) Enzyme N6-(dihydrolipoyl)lysine => Enzyme N6-(lipoyl)lysine. Enzyme N6-(dihydrolipoyl)lysine + NAD+ <=> Enzyme N6-(lipoyl)lysine + NADH + H+ (R07618, EC 1.8.1.4). Catalysed by dihydrolipoyl dehydrogenase: lpdA (KDC96_03090).
7) Succinyl-CoA <=> Succinate. ATP + Succinate + CoA <=> ADP + Orthophosphate + Succinyl-CoA (R00405, EC 6.2.1.5). Catalysed by succinyl-CoA synthetase alpha subunit: sucD (KDC96_03105); succinyl-CoA synthetase beta subunit: sucC (KDC96_13545).
8) Succinate <=> Fumarate. Quinone + Succinate <=> Hydroquinone + Fumarate (R02164, EC 1.3.5.1). Catalysed by succinate dehydrogenase flavoprotein subunit: KDC96_03885; succinate dehydrogenase iron-sulfur subunit: KDC96_04210; succinate dehydrogenase cytochrome b subunit: sdhC (KDC96_03875); succinate dehydrogenase membrane anchor subunit: sdhD (KDC96_03880).
9) Fumarate <=> (S)-Malate. (S)-Malate <=> Fumarate + H2O (R01082, EC 4.2.1.2). Catalysed by fumarate hydratase, class II: fumC (KDC96_12870).
10) (S)-Malate <=> Oxaloacetate. (S)-Malate + NAD+ <=> Oxaloacetate + NADH + H+ (R00342, EC 1.1.1.37). Catalysed by malate dehydrogenase: mdh (KDC96_03120).

## Reaction sequence 2
1) D-Fructose 6-phosphate + D-Glyceraldehyde 3-phosphate <=> D-Erythrose 4-phosphate + D-Xylulose 5-phosphate (R01067, EC 2.2.1.1). Catalysed by transketolase: tkt (KDC96_05825).
2) D-Erythrose 4-phosphate + D-Fructose 6-phosphate <=> Sedoheptulose 7-phosphate + D-Glyceraldehyde 3-phosphate. Sedoheptulose 7-phosphate + D-Glyceraldehyde 3-phosphate <=> D-Erythrose 4-phosphate + D-Fructose 6-phosphate (R08575, EC 2.2.1.2). Catalysed by transaldolase: fsa (KDC96_02335).
3) Sedoheptulose 7-phosphate + D-Glyceraldehyde 3-phosphate <=> D-Ribose 5-phosphate + D-Xylulose 5-phosphate (R01641, EC 2.2.1.1). Catalysed by transketolase: tkt.
4) D-Xylulose 5-phosphate <=> D-Ribulose 5-phosphate. D-Ribulose 5-phosphate <=> D-Xylulose 5-phosphate (R01529, EC 5.1.3.1). Catalysed by ribulose-phosphate 3-epimerase: KDC96_12410.
5) D-Ribulose 5-phosphate <=> D-Ribose 5-phosphate. D-Ribose 5-phosphate <=> D-Ribulose 5-phosphate (R01056, EC 5.3.1.6). Catalysed by ribose 5-phosphate isomerase B: KDC96_05385.

## Reaction sequence 3
1) Acetyl-CoA + Oxaloacetate <=> Citrate. Reaction R00351 (KDC96_04470), as in step 1 of reaction sequence 1.
2) Citrate => cis-Aconitate. Reaction R01325 (acnA), as in step 2 of reaction sequence 1.
3) cis-Aconitate => Isocitrate. Reaction R01900 (acnA), as in step 2 of reaction sequence 1.
4) Isocitrate => Glyoxylate. Isocitrate <=> Succinate + Glyoxylate (R00479, EC 4.1.3.1). Catalysed by isocitrate/methylisocitrate lyase: KDC96_05725.
5) Acetyl-CoA + Glyoxylate <=> (S)-Malate. (S)-Malate + CoA <=> Acetyl-CoA + H2O + Glyoxylate (R00472, EC 2.3.3.9). Catalysed by malate synthase: KDC96_02100.
6) (S)-Malate <=> Oxaloacetate. Reaction R00342 (mdh), as in step 10 of reaction sequence 1.

## Reaction sequence 4
1) beta-D-Glucose 6-phosphate => D-Glucono-1,5-lactone 6-phosphate. beta-D-Glucose 6-phosphate + NADP+ <=> D-Glucono-1,5-lactone 6-phosphate + NADPH + H+ (R02736, EC 1.1.1.363, 1.1.1.49). Catalysed by glucose-6-phosphate 1-dehydrogenase: zwf (KDC96_09630).
2) D-Glucono-1,5-lactone 6-phosphate => 6-Phospho-D-gluconate. D-Glucono-1,5-lactone 6-phosphate + H2O <=> 6-Phospho-D-gluconate (R02035, EC 3.1.1.31). Catalysed by 6-phosphogluconolactonase: KDC96_00020.
3) 6-Phospho-D-gluconate => 2-Dehydro-3-deoxy-6-phospho-D-gluconate. 6-Phospho-D-gluconate <=> 2-Dehydro-3-deoxy-6-phospho-D-gluconate + H2O (R02036, EC 4.2.1.12). Catalysed by phosphogluconate dehydratase: edd (KDC96_09635).
4) 2-Dehydro-3-deoxy-6-phospho-D-gluconate <=> D-Glyceraldehyde 3-phosphate + Pyruvate (R05605, EC 4.1.2.14). Catalysed by 2-dehydro-3-deoxyphosphogluconate aldolase / (4S)-4-hydroxy-2-oxoglutarate aldolase: eda (KDC96_00835).

## Reaction sequence 5
1) Glycine + Lipoylprotein <=> [Protein]-S8-aminomethyldihydrolipoyllysine + CO2 (R03425, EC 1.4.4.2). Catalysed by glycine cleavage system P protein (glycine dehydrogenase) subunit 1: gcvPA (KDC96_16205); glycine cleavage system P protein (glycine dehydrogenase) subunit 2: gcvPB (KDC96_16210).
2) [Protein]-S8-aminomethyldihydrolipoyllysine + Tetrahydrofolate <=> Dihydrolipoylprotein + 5,10-Methylenetetrahydrofolate + Ammonia (R04125, EC 2.1.2.10). Catalysed by glycine cleavage system T protein (aminomethyltransferase): gcvT (KDC96_16195).
3) Dihydrolipoylprotein => Lipoylprotein. Dihydrolipoylprotein + NAD+ <=> Lipoylprotein + NADH + H+ (R03815, EC 1.8.1.4). Catalysed by dihydrolipoyl dehydrogenase: lpdA.
4) From the substrate of step 2: Glycine + Tetrahydrofolate => Ammonia + 5,10-Methylenetetrahydrofolate. Glycine + Tetrahydrofolate + NAD+ <=> 5,10-Methylenetetrahydrofolate + Ammonia + CO2 + NADH + H+ (R01221, EC 1.4.1.27). Catalysed by glycine cleavage system P protein (glycine dehydrogenase) subunit 1: gcvPA; glycine cleavage system P protein (glycine dehydrogenase) subunit 2: gcvPB; dihydrolipoyl dehydrogenase: lpdA; glycine cleavage system T protein (aminomethyltransferase): gcvT; glycine cleavage system H protein: gcvH (KDC96_16200).

## Reaction sequence 6
1) 3-Phospho-D-glycerate => 3-Phosphonooxypyruvate. 3-Phospho-D-glycerate + NAD+ <=> 3-Phosphonooxypyruvate + NADH + H+ (R01513, EC 1.1.1.95). Catalysed by D-3-phosphoglycerate dehydrogenase / 2-oxoglutarate reductase: serA (KDC96_08615).
2) 3-Phosphonooxypyruvate => O-Phospho-L-serine. O-Phospho-L-serine + 2-Oxoglutarate <=> 3-Phosphonooxypyruvate + L-Glutamate (R04173, EC 2.6.1.52). Catalysed by phosphoserine aminotransferase: KDC96_08620.
3) O-Phospho-L-serine => L-Serine. O-Phospho-L-serine + H2O <=> L-Serine + Orthophosphate (R00582, EC 3.1.3.3). Catalysed by phosphoserine phosphatase: serB (KDC96_05510).

## Reaction sequence 7
1) L-Serine => O-Acetyl-L-serine. L-Serine + Acetyl-CoA <=> O-Acetyl-L-serine + CoA (R00586, EC 2.3.1.30). Catalysed by serine O-acetyltransferase: KDC96_02190, KDC96_13330.
2) O-Acetyl-L-serine + Hydrogen sulfide => L-Cysteine. O-Acetyl-L-serine + Hydrogen sulfide <=> L-Cysteine + Acetate (R00897, EC 2.5.1.47). Catalysed by cysteine synthase: cysK (KDC96_05050).

## Reaction sequence 8
1) (S)-Malate <=> Pyruvate + CO2. (S)-Malate + NADP+ <=> Pyruvate + CO2 + NADPH + H+ (R00216, EC 1.1.1.40). Catalysed by malate dehydrogenase (oxaloacetate-decarboxylating)(NADP+): KDC96_14385.
2) Pyruvate => Phosphoenolpyruvate. ATP + Pyruvate + Orthophosphate <=> AMP + Phosphoenolpyruvate + Diphosphate (R00206, EC 2.7.9.1). Catalysed by pyruvate, orthophosphate dikinase: ppdK (KDC96_05085).

## Reaction sequence 9 (genes listed for only part of it)
1) beta-D-Glucose 6-phosphate => D-Glucono-1,5-lactone 6-phosphate. Reaction R02736 (zwf), as in step 1 of reaction sequence 4. Alternatively: beta-D-Glucose 6-phosphate + NAD+ <=> D-Glucono-1,5-lactone 6-phosphate + NADH + H+ (R10907, EC 1.1.1.363). Catalysed by glucose-6-phosphate 1-dehydrogenase: zwf.
2) D-Glucono-1,5-lactone 6-phosphate => 6-Phospho-D-gluconate. Reaction R02035 (KDC96_00020), as in step 2 of reaction sequence 4.
3) 6-Phospho-D-gluconate => D-Ribulose 5-phosphate. Reaction R01528 or R10221. No gene is listed for this step.
4) D-Ribulose 5-phosphate <=> D-Xylulose 5-phosphate. Reaction R01529 (KDC96_12410), as in step 4 of reaction sequence 2.
5) From the product of step 3: D-Ribulose 5-phosphate <=> D-Ribose 5-phosphate. Reaction R01056 (KDC96_05385), as in step 5 of reaction sequence 2.
6) D-Ribose 5-phosphate + D-Xylulose 5-phosphate <=> Sedoheptulose 7-phosphate + D-Glyceraldehyde 3-phosphate. Reaction R01641 (tkt), as in step 3 of reaction sequence 2.
7) Sedoheptulose 7-phosphate + D-Glyceraldehyde 3-phosphate <=> D-Erythrose 4-phosphate + D-Fructose 6-phosphate. Reaction R08575 (fsa), as in step 2 of reaction sequence 2.
8) D-Erythrose 4-phosphate + D-Xylulose 5-phosphate <=> D-Fructose 6-phosphate + D-Glyceraldehyde 3-phosphate. Reaction R01067 (tkt), as in step 1 of reaction sequence 2.
9) D-Fructose 6-phosphate <=> alpha-D-Glucose 6-phosphate. alpha-D-Glucose 6-phosphate <=> D-Fructose 6-phosphate (R13199, EC 5.3.1.9). Catalysed by glucose-6-phosphate isomerase: pgi (KDC96_06210).
10) alpha-D-Glucose 6-phosphate <=> beta-D-Glucose 6-phosphate (R02739, EC 5.3.1.9). Catalysed by glucose-6-phosphate isomerase: pgi.

## Reaction sequence 10 (genes listed for only part of it)
1) CO2 + D-Ribulose 1,5-bisphosphate => 3-Phospho-D-glycerate. Reaction R00024. No gene is listed for this step.
2) 3-Phospho-D-glycerate <=> 3-Phospho-D-glyceroyl phosphate. Reaction R01512. No gene is listed for this step.
3) 3-Phospho-D-glyceroyl phosphate <=> D-Glyceraldehyde 3-phosphate. D-Glyceraldehyde 3-phosphate + Orthophosphate + NAD+ <=> 3-Phospho-D-glyceroyl phosphate + NADH + H+ (R01061, EC 1.2.1.12). Catalysed by glyceraldehyde 3-phosphate dehydrogenase (phosphorylating): gap (KDC96_05820).
4) D-Glyceraldehyde 3-phosphate <=> Glycerone phosphate (R01015, EC 5.3.1.1). Catalysed by triosephosphate isomerase (TIM): tpiA (KDC96_04530).
5) D-Glyceraldehyde 3-phosphate + Glycerone phosphate <=> D-Fructose 1,6-bisphosphate. D-Fructose 1,6-bisphosphate <=> Glycerone phosphate + D-Glyceraldehyde 3-phosphate (R01068, EC 4.1.2.13). Catalysed by fructose-bisphosphate aldolase, class I: KDC96_05775.
6) D-Fructose 1,6-bisphosphate => D-Fructose 6-phosphate. Reaction R00762. No gene is listed for this step.
7) D-Fructose 6-phosphate + D-Glyceraldehyde 3-phosphate <=> D-Erythrose 4-phosphate + D-Xylulose 5-phosphate. Reaction R01067 (tkt), as in step 1 of reaction sequence 2.
8) D-Erythrose 4-phosphate + Glycerone phosphate => Sedoheptulose 1,7-bisphosphate. Sedoheptulose 1,7-bisphosphate <=> Glycerone phosphate + D-Erythrose 4-phosphate (R01829, EC 4.1.2.13). Catalysed by fructose-bisphosphate aldolase, class I: KDC96_05775.
9) From the product of step 7: D-Erythrose 4-phosphate + D-Fructose 6-phosphate <=> Sedoheptulose 7-phosphate + D-Glyceraldehyde 3-phosphate. Reaction R08575 (fsa), as in step 2 of reaction sequence 2.
10) From the product of step 8: Sedoheptulose 1,7-bisphosphate => Sedoheptulose 7-phosphate. Reaction R01845. No gene is listed for this step.
11) Sedoheptulose 7-phosphate + D-Glyceraldehyde 3-phosphate <=> D-Ribose 5-phosphate + D-Xylulose 5-phosphate. Reaction R01641 (tkt), as in step 3 of reaction sequence 2.
12) D-Ribose 5-phosphate <=> D-Ribulose 5-phosphate. Reaction R01056 (KDC96_05385), as in step 5 of reaction sequence 2.
13) From the product of step 11: D-Xylulose 5-phosphate <=> D-Ribulose 5-phosphate. Reaction R01529 (KDC96_12410), as in step 4 of reaction sequence 2.
14) D-Ribulose 5-phosphate => D-Ribulose 1,5-bisphosphate. Reaction R01523. No gene is listed for this step.

## Reaction sequence 11 (genes listed for only part of it)
1) alpha-D-Glucose => alpha-D-Glucose 6-phosphate. ATP + alpha-D-Glucose <=> ADP + alpha-D-Glucose 6-phosphate (R01786, EC 2.7.1.2). Catalysed by glucokinase: glk (KDC96_09640).
2) alpha-D-Glucose 6-phosphate <=> D-Fructose 6-phosphate. Reaction R13199 (pgi), as in step 9 of reaction sequence 9.
3) D-Fructose 6-phosphate => D-Fructose 1,6-bisphosphate. Reaction R00756 or R05805. No gene is listed for this step.
4) D-Fructose 1,6-bisphosphate <=> Glycerone phosphate + D-Glyceraldehyde 3-phosphate. Reaction R01068 (KDC96_05775), as in step 5 of reaction sequence 10.
5) Glycerone phosphate <=> D-Glyceraldehyde 3-phosphate. Reaction R01015 (tpiA), as in step 4 of reaction sequence 10.
6) D-Glyceraldehyde 3-phosphate <=> 3-Phospho-D-glyceroyl phosphate. Reaction R01061 (gap), as in step 3 of reaction sequence 10.
7) 3-Phospho-D-glyceroyl phosphate <=> 3-Phospho-D-glycerate. Reaction R01512. No gene is listed for this step.
8) 3-Phospho-D-glycerate <=> 2-Phospho-D-glycerate. 2-Phospho-D-glycerate <=> 3-Phospho-D-glycerate (R01518, EC 5.4.2.11). Catalysed by 2,3-bisphosphoglycerate-dependent phosphoglycerate mutase: gpmA (KDC96_13600).
9) 2-Phospho-D-glycerate <=> Phosphoenolpyruvate. 2-Phospho-D-glycerate <=> Phosphoenolpyruvate + H2O (R00658, EC 4.2.1.11). Catalysed by enolase 1/2/3: eno (KDC96_05300).
10) Phosphoenolpyruvate => Pyruvate. ATP + Pyruvate <=> ADP + Phosphoenolpyruvate (R00200, EC 2.7.1.40). Catalysed by pyruvate kinase: pyk (KDC96_14640).

## Reaction sequence 12
1) Propanoyl-CoA => (S)-Methylmalonyl-CoA. ATP + Propanoyl-CoA + HCO3- <=> ADP + Orthophosphate + (S)-Methylmalonyl-CoA (R01859, EC 6.4.1.3). Catalysed by propionyl-CoA carboxylase alpha subunit: KDC96_06125.
2) (S)-Methylmalonyl-CoA => (R)-Methylmalonyl-CoA. (R)-Methylmalonyl-CoA <=> (S)-Methylmalonyl-CoA (R02765, EC 5.1.99.1). Catalysed by methylmalonyl-CoA/ethylmalonyl-CoA epimerase: mce (KDC96_06160).
3) (R)-Methylmalonyl-CoA <=> Succinyl-CoA (R00833, EC 5.4.99.2). Catalysed by methylmalonyl-CoA mutase: scpA (KDC96_06150).

## Further reactions
Acetyl-CoA => Malonyl-CoA. ATP + Acetyl-CoA + HCO3- <=> ADP + Orthophosphate + Malonyl-CoA (R00742, EC 6.4.1.2). Catalysed by acetyl-CoA carboxylase, biotin carboxylase subunit: accC (KDC96_07530); acetyl-CoA carboxylase carboxyl transferase subunit alpha: KDC96_06080; acetyl-CoA carboxylase carboxyl transferase subunit beta: KDC96_03435; acetyl-CoA carboxylase biotin carboxyl carrier protein: accB (KDC96_07525).
2-Methylfumaryl-CoA <=> 3-Methylfumaryl-CoA (R09283, EC 5.4.1.3). Catalysed by 2-methylfumaryl-CoA isomerase: KDC96_11960.
3-Methylfumaryl-CoA => (3S)-Citramalyl-CoA. 3-Methylfumaryl-CoA + H2O <=> (3S)-Citramalyl-CoA (R09282, EC 4.2.1.153). Catalysed by 3-methylfumaryl-CoA hydratase: KDC96_11970.
Acetoacetyl-CoA <=> Acetyl-CoA. 2 Acetyl-CoA <=> CoA + Acetoacetyl-CoA (R00238, EC 2.3.1.9). Catalysed by acetyl-CoA C-acetyltransferase: KDC96_04315, KDC96_10250, KDC96_10255, KDC96_11965.
Acetoacetyl-CoA <=> (R)-3-Hydroxybutanoyl-CoA. (R)-3-Hydroxybutanoyl-CoA + NADP+ <=> Acetoacetyl-CoA + NADPH + H+ (R01977, EC 1.1.1.36). Catalysed by acetoacetyl-CoA reductase: phbB (KDC96_12140).
(2S)-Ethylmalonyl-CoA <=> (2R)-Ethylmalonyl-CoA (R09979, EC 5.1.99.1). Catalysed by methylmalonyl-CoA/ethylmalonyl-CoA epimerase: mce.
(2S)-Methylsuccinyl-CoA => 2-Methylfumaryl-CoA. (2S)-Methylsuccinyl-CoA + Electron-transferring flavoprotein <=> 2-Methylfumaryl-CoA + Reduced electron-transferring flavoprotein (R09293, EC 1.3.8.12). Catalysed by (2S)-methylsuccinyl-CoA dehydrogenase: KDC96_06370.
Glycine => L-Serine. 5,10-Methylenetetrahydrofolate + Glycine + H2O <=> Tetrahydrofolate + L-Serine (R00945, EC 2.1.2.1). Catalysed by glycine hydroxymethyltransferase: KDC96_05390.
Acetate => Acetyl-CoA. ATP + Acetate + CoA <=> AMP + Diphosphate + Acetyl-CoA (R00235, EC 6.2.1.1). Catalysed by acetyl-CoA synthetase: acs (KDC96_00820).
10-Formyltetrahydrofolate => 5,10-Methenyltetrahydrofolate. 5,10-Methenyltetrahydrofolate + H2O <=> 10-Formyltetrahydrofolate + H+ (R01655, EC 3.5.4.9). Catalysed by methylenetetrahydrofolate dehydrogenase (NADP+) / methenyltetrahydrofolate cyclohydrolase: folD (KDC96_11480).
5,10-Methenyltetrahydrofolate => 5,10-Methylenetetrahydrofolate. 5,10-Methylenetetrahydrofolate + NADP+ <=> 5,10-Methenyltetrahydrofolate + NADPH (R01220, EC 1.5.1.5). Catalysed by methylenetetrahydrofolate dehydrogenase (NADP+) / methenyltetrahydrofolate cyclohydrolase: folD.
5,10-Methylenetetrahydrofolate => 5-Methyltetrahydrofolate. 5-Methyltetrahydrofolate + NAD+ <=> 5,10-Methylenetetrahydrofolate + NADH + H+ (R07168, EC 1.5.1.54). Catalysed by methylenetetrahydrofolate reductase (NADH): metF (KDC96_16170).
3-Oxopropanoate => Acetyl-CoA. 3-Oxopropanoate + CoA + NAD+ <=> Acetyl-CoA + CO2 + NADH + H+ (R00705, EC 1.2.1.18, 1.2.1.27). Catalysed by malonate-semialdehyde dehydrogenase (acetylating) / methylmalonate-semialdehyde dehydrogenase: KDC96_16275.
3-Oxopropanoate => Acetyl-CoA. 3-Oxopropanoate + CoA + NADP+ <=> Acetyl-CoA + CO2 + NADPH + H+ (R00706, EC 1.2.1.18). Catalysed by malonate-semialdehyde dehydrogenase (acetylating) / methylmalonate-semialdehyde dehydrogenase: KDC96_16275.
2-Dehydro-3-deoxy-D-gluconate => 2-Dehydro-3-deoxy-6-phospho-D-gluconate. ATP + 2-Dehydro-3-deoxy-D-gluconate <=> ADP + 2-Dehydro-3-deoxy-6-phospho-D-gluconate (R01541, EC 2.7.1.45). Catalysed by 2-dehydro-3-deoxygluconokinase: KDC96_01630.
Oxaloacetate => Phosphoenolpyruvate. ATP + Oxaloacetate <=> ADP + Phosphoenolpyruvate + CO2 (R00341, EC 4.1.1.49). Catalysed by phosphoenolpyruvate carboxykinase (ATP): KDC96_08460.
D-Ribose 5-phosphate <=> 5-Phospho-alpha-D-ribose 1-diphosphate. ATP + D-Ribose 5-phosphate <=> AMP + 5-Phospho-alpha-D-ribose 1-diphosphate (R01049, EC 2.7.6.1). Catalysed by ribose-phosphate pyrophosphokinase: KDC96_14055.
(Z)-But-2-ene-1,2,3-tricarboxylate <=> (2S,3R)-3-Hydroxybutane-1,2,3-tricarboxylate. (2S,3R)-3-Hydroxybutane-1,2,3-tricarboxylate <=> (Z)-But-2-ene-1,2,3-tricarboxylate + H2O (R04425, EC 4.2.1.99). Catalysed by aconitate hydratase A / 2-methylisocitrate dehydratase: acnA.
Pyruvate => Acetyl-CoA. Pyruvate + CoA + NAD+ <=> Acetyl-CoA + CO2 + NADH + H+ (R00209, EC 1.2.1.104). Catalysed by pyruvate dehydrogenase E1 component subunit alpha: pdhA (KDC96_04590); pyruvate dehydrogenase E1 component subunit beta: KDC96_04595; dihydrolipoyl dehydrogenase: lpdA; pyruvate dehydrogenase E2 component (dihydrolipoyllysine-residue acetyltransferase): KDC96_04805.
(S)-3-Hydroxybutanoyl-CoA <=> Acetoacetyl-CoA. (S)-3-Hydroxybutanoyl-CoA + NADP+ <=> Acetoacetyl-CoA + NADPH + H+ (R01976, EC 1.1.1.157). Catalysed by 3-hydroxybutyryl-CoA dehydrogenase: KDC96_14365.
2-Oxoglutarate => Succinyl-CoA. 2-Oxoglutarate + CoA + NAD+ <=> Succinyl-CoA + CO2 + NADH + H+ (R08549, EC 1.2.1.105). Catalysed by 2-oxoglutarate dehydrogenase E1 component: KDC96_03100; dihydrolipoyl dehydrogenase: lpdA; 2-oxoglutarate dehydrogenase E2 component (dihydrolipoamide succinyltransferase): odhB.
alpha-D-Glucose 6-phosphate <=> beta-D-Fructose 6-phosphate (R02740, EC 5.3.1.9). Catalysed by glucose-6-phosphate isomerase: pgi.
L-Serine => Ammonia + Pyruvate. L-Serine <=> Pyruvate + Ammonia (R00220, EC 4.3.1.19). Catalysed by threonine dehydratase: KDC96_06325, KDC96_09000.
Formaldehyde => Formate. S-(Hydroxymethyl)glutathione + NAD+ <=> S-Formylglutathione + NADH + H+ (R06983, EC 1.1.1.284). Catalysed by S-(hydroxymethyl)glutathione dehydrogenase / alcohol dehydrogenase: KDC96_00285, KDC96_01815.

This pathway is Carbon metabolism - Erythrobacter sp. JK5.
KEGG pathway eryt01200
Class: Pathway map

## Modules complete in this genome
Serine biosynthesis, glycerate-3P => serine (M00020)
Cysteine biosynthesis, serine => cysteine (M00021)
Citrate cycle, first carbon oxidation, oxaloacetate => 2-oxoglutarate (M00010)
Citrate cycle, second carbon oxidation, 2-oxoglutarate => oxaloacetate (M00011)
Glyoxylate cycle (M00012)
PRPP biosynthesis, ribose-5P => PRPP (M00005)
Pentose phosphate pathway, non-oxidative phase, fructose-6P => ribose-5P (M00007)
Entner-Doudoroff pathway, glucose-6P => glyceraldehyde-3P + pyruvate (M00008)
Citrate cycle (TCA cycle, Krebs cycle) (M00009)
Glycine cleavage system (M00621)
Pyruvate oxidation, pyruvate => acetyl-CoA (M00307)
CAM (Crassulacean acid metabolism), light (M00169)
